One subsystem of blankName (saracardoso/Metabolic_Models), a genome-scale metabolic model of Homo sapiens: 25 reactions and 19 genes.

1. MAR00010, EC 3.1.1.23
   1-acylglycerol-VLDL pool + H2O => glycerol + fatty acid-VLDL pool  (cytosol)
   Genes: MGLL or ABHD12 or ABHD6

2. MAR00011
   0.5 fatty acid-chylomicron pool + 0.5 fatty acid-VLDL pool => fatty acid-uptake pool  (extracellular) Closed in the default model.

3. MAR00012
   fatty acid-uptake pool => 0.0001 (10Z)-heptadecenoic acid + 0.0001 (11Z,14Z)-eicosadienoic acid + 0.0001 (11Z,14Z,17Z)-eicosatrienoic acid + 0.0001 (13Z)-eicosenoic acid + 0.0001 (13Z)-octadecenoic acid + 0.0001 (13Z,16Z)-docosadienoic acid + 0.0001 (4Z,7Z,10Z,13Z,16Z)-DPA + 0.0001 (6Z,9Z)-octadecadienoic acid + 0.0001 (6Z,9Z,12Z,15Z,18Z)-TPA + 0.0001 (6Z,9Z,12Z,15Z,18Z,21Z)-THA + 0.0001 (7Z)-octadecenoic acid + 0.0001 (7Z)-tetradecenoic acid + 0.0001 (9E)-tetradecenoic acid + 0.0001 (9Z,12Z,15Z,18Z)-TTA + 0.0001 (9Z,12Z,15Z,18Z,21Z)-TPA + 0.0001 10,13,16,19-docosatetraenoic acid + 0.0001 10,13,16-docosatriynoic acid + 0.0001 12,15,18,21-tetracosatetraenoic acid + 0.0001 13,16,19-docosatrienoic acid + 0.0001 7-palmitoleic acid + 0.0001 8,11-eicosadienoic acid + 0.0001 9-eicosenoic acid + 0.0001 9-heptadecylenic acid + 0.0001 adrenic acid + 0.0082 arachidonate + 0.0001 behenic acid + 0.0001 cerotic acid + 0.0001 cis-cetoleic acid + 0.0001 cis-erucic acid + 0.0001 cis-gondoic acid + 0.0001 cis-vaccenic acid + 0.0041 DHA + 0.002 dihomo-gamma-linolenate + 0.0001 DPA + 0.0001 eicosanoate + 0.0001 elaidate + 0.001 EPA + 0.0001 gamma-linolenate + 0.0001 henicosanoic acid + 0.0001 lauric acid + 0.0001 lignocerate + 0.1535 linoleate + 0.0092 linolenate + 0.0001 margaric acid + 0.0001 mead acid + 0.0338 myristic acid + 0.0001 nervonic acid + 0.0001 nonadecylic acid + 0.3837 oleate + 0.0001 omega-3-arachidonic acid + 0.3015 palmitate + 0.0522 palmitolate + 0.0001 pentadecylic acid + 0.0001 physeteric acid + 0.046 stearate + 0.0001 stearidonic acid + 0.0001 tricosanoic acid + 0.0001 tridecylic acid + 0.0001 ximenic acid  (extracellular) Closed in the default model.

4. MAR00013, EC 3.1.1.34
   HDL => 20 cholesterol + 160 cholesterol-ester pool + HDL remnant  (extracellular)
   Genes: LPL

5. MAR00014, EC 3.1.1.34
   LDL => 680 cholesterol + 1515 cholesterol-ester pool + LDL remnant  (extracellular)
   Genes: LPL

6. MAR00477
   2 bile-PC pool + PC-LD pool + PE-LD pool => phospholipids extracellular pool  (extracellular) Closed in the default model.

7. MAR01185
   4(R)-hydroxy-dodec-(6Z)-enoate + CoA => (2E)-dodecenoyl-CoA + H+ + O2  (mitochondria)

8. MAR01227
   4(S)-hydroxy-dodec-(6Z)-enoate + CoA => (2E)-dodecenoyl-CoA + H+ + O2  (mitochondria)

9. MAR05233
   HDL remnant => 2 apoA1 + 30 H+ + 90 PC-LD pool + 25 PE-LD pool + 30 PS-LD pool + 75 SM pool  (lysosome) Closed in the default model.

10. MAR05234
   2 apoA1 + 20 cholesterol + 160 cholesterol-ester pool + 30 H+ + 90 PC-LD pool + 25 PE-LD pool + 30 PS-LD pool + 75 SM pool => HDL  (endoplasmic reticulum) Closed in the default model.

11. MAR05238
   LDL remnant => 25 2-lysolecithin pool + apoB100 + 110 CDP-diacylglycerol-LD-PI pool + 220 H+ + 425 PC-LD pool + 30 PE-LD pool + 160 SM pool  (lysosome)

12. MAR05239
   25 2-lysolecithin pool + apoB100 + 110 CDP-diacylglycerol-LD-PI pool + 680 cholesterol + 1515 cholesterol-ester pool + 220 H+ + 425 PC-LD pool + 30 PE-LD pool + 160 SM pool => LDL  (endoplasmic reticulum) Closed in the default model.

13. MAR05243
   VLDL remnant => 165 2-lysolecithin pool + apoB100 + 7 apoE + 500 cholesterol + 1645 cholesterol-ester pool + H+ + 2165 PC-LD pool + 185 PE-LD pool + PI pool + 755 SM pool  (lysosome)

14. cholesterol-ester pool formation and breakdown
   cholesterol-ester pool <=> 0.0004 cholesterol-ester-10,13,16,19-docosa + 0.0004 cholesterol-ester-10,13,16-docosa + 0.0004 cholesterol-ester-10-hepta + 0.0004 cholesterol-ester-11,14,17-eico + 0.0004 cholesterol-ester-11,14-eicosa + 0.0004 cholesterol-ester-11-docose + 0.0004 cholesterol-ester-11-eico + 0.0004 cholesterol-ester-12,15,18,21-tetracosa + 0.0004 cholesterol-ester-13,16,19-doco + 0.0004 cholesterol-ester-13,16-docosa + 0.0004 cholesterol-ester-13-docose + 0.0004 cholesterol-ester-13-eicose + 0.0004 cholesterol-ester-13-octade + 0.0004 cholesterol-ester-15-tetra + 0.0278 cholesterol-ester-4,7,10,13,16,19-doco + 0.0038 cholesterol-ester-4,7,10,13,16-docosa + 0.0116 cholesterol-ester-5,8,11,14,17-eico + 0.0004 cholesterol-ester-5,8,11-eico + 0.0004 cholesterol-ester-5-tetra + 0.0004 cholesterol-ester-6,9,12,15,18,21-tetra + 0.0004 cholesterol-ester-6,9,12,15,18-tetraco + 0.0025 cholesterol-ester-6,9,12,15-octa + 0.0004 cholesterol-ester-6,9-octa + 0.0059 cholesterol-ester-7,10,13,16,19-docosa + 0.0014 cholesterol-ester-7,10,13,16-docosa + 0.0004 cholesterol-ester-7-hexa + 0.0004 cholesterol-ester-7-octade + 0.0004 cholesterol-ester-7-tetrade + 0.0115 cholesterol-ester-8,11,14,17-eico + 0.0004 cholesterol-ester-8,11-eico + 0.0004 cholesterol-ester-9,12,15,18,21-tetra + 0.0004 cholesterol-ester-9,12,15,18-tetraco + 0.0004 cholesterol-ester-9-eicose + 0.0004 cholesterol-ester-9-heptade + 0.0004 cholesterol-ester-9-octa + 0.0004 cholesterol-ester-9-tetrade + 0.1083 cholesterol-ester-arach + 0.025 cholesterol-ester-cis-vac + 0.0215 cholesterol-ester-dihomo-gamma + 0.0004 cholesterol-ester-docosa + 0.0004 cholesterol-ester-eico + 0.0029 cholesterol-ester-gamma-lin + 0.0004 cholesterol-ester-heneico + 0.0004 cholesterol-ester-hepta + 0.0004 cholesterol-ester-hexacosa + 0.0004 cholesterol-ester-hexecose + 0.0004 cholesterol-ester-laur + 0.1915 cholesterol-ester-lin + 0.0084 cholesterol-ester-linolen + 0.0133 cholesterol-ester-myrist + 0.0004 cholesterol-ester-nanode + 0.1545 cholesterol-ester-ol + 0.222 cholesterol-ester-palm + 0.0219 cholesterol-ester-palmn + 0.0004 cholesterol-ester-penta + 0.1498 cholesterol-ester-stea + 0.0004 cholesterol-ester-tetraco + 0.0004 cholesterol-ester-trico + 0.0004 cholesterol-ester-tridec  (lysosome)

15. MAR05244
   165 2-lysolecithin pool + apoB100 + 7 apoE + 500 cholesterol + 1645 cholesterol-ester pool + H+ + 2165 PC-LD pool + 185 PE-LD pool + PI pool + 755 SM pool + 10385 TAG-VLDL pool => VLDL  (endoplasmic reticulum) Closed in the default model.

16. MAR05247
   chylomicron remnant => 2-lysolecithin pool + apoB48 + apoE + 2 cholesterol + 3 cholesterol-ester pool + 2 H+ + PC-LD pool + PE-LD pool + PI pool + PS-LD pool + SM pool + 90 TAG-chylomicron pool  (lysosome)

17. MAR09022
   TAG-extraction => 0.5 TAG-chylomicron pool + 0.5 TAG-VLDL pool  (extracellular)

18. 1-acylglycerol-3-phosphate pool formation and breakdown
   1-acylglycerol-3P pool => 0.0004 1-acylglycerol-3P-10,13,16,19-doco + 0.0004 1-acylglycerol-3P-10,13,16-docosa + 0.0004 1-acylglycerol-3P-10-heptade + 0.0004 1-acylglycerol-3P-11,14,17-eico + 0.0004 1-acylglycerol-3P-11,14-eicosa + 0.0004 1-acylglycerol-3P-11-docose + 0.0004 1-acylglycerol-3P-11-eico + 0.0004 1-acylglycerol-3P-12,15,18,21-tetra + 0.0004 1-acylglycerol-3P-13,16,19-doco + 0.0004 1-acylglycerol-3P-13,16-docosa + 0.0004 1-acylglycerol-3P-13-docose + 0.0004 1-acylglycerol-3P-13-eicose + 0.0004 1-acylglycerol-3P-13-octade + 0.0004 1-acylglycerol-3P-15-tetra + 0.0278 1-acylglycerol-3P-4,7,10,13,16,19-doco + 0.0038 1-acylglycerol-3P-4,7,10,13,16-docosa + 0.0116 1-acylglycerol-3P-5,8,11,14,17-eico + 0.0004 1-acylglycerol-3P-5,8,11-eico + 0.0004 1-acylglycerol-3P-5-tetrade + 0.0004 1-acylglycerol-3P-6,9,12,15,18,21-tetra + 0.0004 1-acylglycerol-3P-6,9,12,15,18-tetraco + 0.0025 1-acylglycerol-3P-6,9,12,15-octa + 0.0004 1-acylglycerol-3P-6,9-octa + 0.0059 1-acylglycerol-3P-7,10,13,16,19-docosa + 0.0014 1-acylglycerol-3P-7,10,13,16-docosa + 0.0004 1-acylglycerol-3P-7-hexade + 0.0004 1-acylglycerol-3P-7-octade + 0.0004 1-acylglycerol-3P-7-tetrade + 0.0115 1-acylglycerol-3P-8,11,14,17-eico + 0.0004 1-acylglycerol-3P-8,11-eico + 0.0004 1-acylglycerol-3P-9,12,15,18,21-tetra + 0.0004 1-acylglycerol-3P-9,12,15,18-tetraco + 0.0004 1-acylglycerol-3P-9-eicose + 0.0004 1-acylglycerol-3P-9-heptade + 0.0004 1-acylglycerol-3P-9-octade + 0.0004 1-acylglycerol-3P-9-tetrade + 0.1083 1-acylglycerol-3P-arach + 0.025 1-acylglycerol-3P-cis-vac + 0.0215 1-acylglycerol-3P-dihomo-gamma + 0.0004 1-acylglycerol-3P-docosa + 0.0004 1-acylglycerol-3P-eico + 0.0029 1-acylglycerol-3P-gamma-lin + 0.0004 1-acylglycerol-3P-heneico + 0.0004 1-acylglycerol-3P-heptade + 0.0004 1-acylglycerol-3P-hexacosa + 0.0004 1-acylglycerol-3P-hexecose + 0.0004 1-acylglycerol-3P-laur + 0.1915 1-acylglycerol-3P-lin + 0.0084 1-acylglycerol-3P-linolen + 0.0133 1-acylglycerol-3P-myrist + 0.0004 1-acylglycerol-3P-nanode + 0.1545 1-acylglycerol-3P-ol + 0.222 1-acylglycerol-3P-palm + 0.0219 1-acylglycerol-3P-palmn + 0.0004 1-acylglycerol-3P-pentade + 0.1498 1-acylglycerol-3P-stea + 0.0004 1-acylglycerol-3P-tetraco + 0.0004 1-acylglycerol-3P-trico + 0.0004 1-acylglycerol-3P-tridec  (cytosol) Closed in the default model.

19. MAR00561
   0.0001 1-acylglycerol-3P-10,13,16,19-doco + 0.0001 1-acylglycerol-3P-10,13,16-docosa + 0.0001 1-acylglycerol-3P-10-heptade + 0.0001 1-acylglycerol-3P-11,14,17-eico + 0.0001 1-acylglycerol-3P-11,14-eicosa + 0.0001 1-acylglycerol-3P-11-docose + 0.0001 1-acylglycerol-3P-11-eico + 0.0001 1-acylglycerol-3P-12,15,18,21-tetra + 0.0001 1-acylglycerol-3P-13,16,19-doco + 0.0001 1-acylglycerol-3P-13,16-docosa + 0.0001 1-acylglycerol-3P-13-docose + 0.0001 1-acylglycerol-3P-13-eicose + 0.0001 1-acylglycerol-3P-13-octade + 0.0001 1-acylglycerol-3P-15-tetra + 0.0081 1-acylglycerol-3P-4,7,10,13,16,19-doco + 0.0016 1-acylglycerol-3P-4,7,10,13,16-docosa + 0.0003 1-acylglycerol-3P-5,8,11,14,17-eico + 0.0001 1-acylglycerol-3P-5,8,11-eico + 0.0001 1-acylglycerol-3P-5-tetrade + 0.0001 1-acylglycerol-3P-6,9,12,15,18,21-tetra + 0.0001 1-acylglycerol-3P-6,9,12,15,18-tetraco + 0.0025 1-acylglycerol-3P-6,9,12,15-octa + 0.0001 1-acylglycerol-3P-6,9-octa + 0.0018 1-acylglycerol-3P-7,10,13,16,19-docosa + 0.0032 1-acylglycerol-3P-7,10,13,16-docosa + 0.0229 1-acylglycerol-3P-7-hexade + 0.0001 1-acylglycerol-3P-7-octade + 0.0001 1-acylglycerol-3P-7-tetrade + 0.0001 1-acylglycerol-3P-8,11,14,17-eico + 0.0001 1-acylglycerol-3P-8,11-eico + 0.0001 1-acylglycerol-3P-9,12,15,18,21-tetra + 0.0001 1-acylglycerol-3P-9,12,15,18-tetraco + 0.0001 1-acylglycerol-3P-9-eicose + 0.0001 1-acylglycerol-3P-9-heptade + 0.0001 1-acylglycerol-3P-9-octade + 0.0001 1-acylglycerol-3P-9-tetrade + 0.0521 1-acylglycerol-3P-arach + 0.0217 1-acylglycerol-3P-cis-vac + 0.0023 1-acylglycerol-3P-dihomo-gamma + 0.0001 1-acylglycerol-3P-docosa + 0.0001 1-acylglycerol-3P-eico + 0.003 1-acylglycerol-3P-gamma-lin + 0.0001 1-acylglycerol-3P-heneico + 0.0001 1-acylglycerol-3P-heptade + 0.0001 1-acylglycerol-3P-hexacosa + 0.0001 1-acylglycerol-3P-hexecose + 0.0001 1-acylglycerol-3P-laur + 0.281 1-acylglycerol-3P-lin + 0.0119 1-acylglycerol-3P-linolen + 0.0024 1-acylglycerol-3P-myrist + 0.0001 1-acylglycerol-3P-nanode + 0.4226 1-acylglycerol-3P-ol + 0.12 1-acylglycerol-3P-palm + 0.0001 1-acylglycerol-3P-palmn + 0.0001 1-acylglycerol-3P-pentade + 0.0384 1-acylglycerol-3P-stea + 0.0001 1-acylglycerol-3P-tetraco + 0.0001 1-acylglycerol-3P-trico + 0.0001 1-acylglycerol-3P-tridec => 1-acylglycerol-3P-bile-PC pool  (cytosol)
   Evidence: PMID 3111757 Closed in the default model.

20. acyl-CoA pool formation and breakdown
   acyl-CoA pool <=> 0.0004 (10Z)-heptadecenoyl-CoA + 0.0004 (11Z)-docosenoyl-CoA + 0.0004 (11Z)-eicosenoyl-CoA + 0.0004 (11Z,14Z)-eicosadienoyl-CoA + 0.0004 (11Z,14Z,17Z)-eicosatrienoyl-CoA + 0.0004 (13Z)-docosenoyl-CoA + 0.0004 (13Z)-eicosenoyl-CoA + 0.0004 (13Z)-octadecenoyl-CoA + 0.0004 (13Z,16Z)-docosadienoyl-CoA + 0.0004 (15Z)-tetracosenoyl-CoA + 0.0038 (4Z,7Z,10Z,13Z,16Z)-docosapentaenoyl-CoA + 0.0278 (4Z,7Z,10Z,13Z,16Z,19Z)-docosahexaenoyl-CoA + 0.0004 (5Z,8Z,11Z)-eicosatrienoyl-CoA + 0.0116 (5Z,8Z,11Z,14Z,17Z)-eicosapentaenoyl-CoA + 0.0004 (6Z,9Z)-octadecadienoyl-CoA + 0.0025 (6Z,9Z,12Z,15Z)-octadecatetraenoyl-CoA + 0.0004 (6Z,9Z,12Z,15Z,18Z)-tetracosapentaenoyl-CoA + 0.0004 (6Z,9Z,12Z,15Z,18Z,21Z)-tetracosahexaenoyl-CoA + 0.0004 (7Z)-octadecenoyl-CoA + 0.0004 (7Z)-tetradecenoyl-CoA + 0.0014 (7Z,10Z,13Z,16Z)-docosatetraenoyl-CoA + 0.0059 (7Z,10Z,13Z,16Z,19Z)-docosapentaenoyl-CoA + 0.0004 (8Z,11Z)-eicosadienoyl-CoA + 0.0115 (8Z,11Z,14Z,17Z)-eicosatetraenoyl-CoA + 0.0004 (9E)-octadecenoyl-CoA + 0.0004 (9E)-tetradecenoyl-CoA + 0.0004 (9Z,12Z,15Z,18Z)-tetracosatetraenoyl-CoA + 0.0004 (9Z,12Z,15Z,18Z,21Z)-tetracosapentaenoyl-CoA + 0.0004 10,13,16,19-docosatetraenoyl-CoA + 0.0004 10,13,16-docosatrienoyl-CoA + 0.0004 12,15,18,21-tetracosatetraenoyl-CoA + 0.0004 13,16,19-docosatrienoyl-CoA + 0.0004 5-tetradecenoyl-CoA + 0.0004 7-hexadecenoyl-CoA + 0.0004 9-eicosenoyl-CoA + 0.0004 9-heptadecenoyl-CoA + 0.1083 arachidonyl-CoA + 0.025 cis-vaccenoyl-CoA + 0.0215 dihomo-gamma-linolenoyl-CoA + 0.0004 docosanoyl-CoA + 0.0004 eicosanoyl-CoA + 0.0029 gamma-linolenoyl-CoA + 0.0004 heneicosanoyl-CoA + 0.0004 heptadecanoyl-CoA + 0.0004 hexacosanoyl-CoA + 0.0004 hexacosenoyl-CoA + 0.0004 lauroyl-CoA + 0.0084 linolenoyl-CoA + 0.1915 linoleoyl-CoA + 0.0133 myristoyl-CoA + 0.0004 nonadecanoyl-CoA + 0.1545 oleoyl-CoA + 0.0219 palmitoleoyl-CoA + 0.222 palmitoyl-CoA + 0.0004 pentadecanoyl-CoA + 0.1498 stearoyl-CoA + 0.0004 tetracosanoyl-CoA + 0.0004 tricosanoyl-CoA + 0.0004 tridecanoyl-CoA  (cytosol)

21. MAR00553
   0.0001 (10Z)-heptadecenoyl-CoA + 0.0001 (11Z)-docosenoyl-CoA + 0.0001 (11Z)-eicosenoyl-CoA + 0.0001 (11Z,14Z)-eicosadienoyl-CoA + 0.0001 (11Z,14Z,17Z)-eicosatrienoyl-CoA + 0.0001 (13Z)-docosenoyl-CoA + 0.0001 (13Z)-eicosenoyl-CoA + 0.0001 (13Z)-octadecenoyl-CoA + 0.0001 (13Z,16Z)-docosadienoyl-CoA + 0.0001 (15Z)-tetracosenoyl-CoA + 0.0016 (4Z,7Z,10Z,13Z,16Z)-docosapentaenoyl-CoA + 0.0081 (4Z,7Z,10Z,13Z,16Z,19Z)-docosahexaenoyl-CoA + 0.0001 (5Z,8Z,11Z)-eicosatrienoyl-CoA + 0.0003 (5Z,8Z,11Z,14Z,17Z)-eicosapentaenoyl-CoA + 0.0001 (6Z,9Z)-octadecadienoyl-CoA + 0.0025 (6Z,9Z,12Z,15Z)-octadecatetraenoyl-CoA + 0.0001 (6Z,9Z,12Z,15Z,18Z)-tetracosapentaenoyl-CoA + 0.0001 (6Z,9Z,12Z,15Z,18Z,21Z)-tetracosahexaenoyl-CoA + 0.0001 (7Z)-octadecenoyl-CoA + 0.0001 (7Z)-tetradecenoyl-CoA + 0.0032 (7Z,10Z,13Z,16Z)-docosatetraenoyl-CoA + 0.0018 (7Z,10Z,13Z,16Z,19Z)-docosapentaenoyl-CoA + 0.0001 (8Z,11Z)-eicosadienoyl-CoA + 0.0001 (8Z,11Z,14Z,17Z)-eicosatetraenoyl-CoA + 0.0001 (9E)-octadecenoyl-CoA + 0.0001 (9E)-tetradecenoyl-CoA + 0.0001 (9Z,12Z,15Z,18Z)-tetracosatetraenoyl-CoA + 0.0001 (9Z,12Z,15Z,18Z,21Z)-tetracosapentaenoyl-CoA + 0.0001 10,13,16,19-docosatetraenoyl-CoA + 0.0001 10,13,16-docosatrienoyl-CoA + 0.0001 12,15,18,21-tetracosatetraenoyl-CoA + 0.0001 13,16,19-docosatrienoyl-CoA + 0.0001 5-tetradecenoyl-CoA + 0.0229 7-hexadecenoyl-CoA + 0.0001 9-eicosenoyl-CoA + 0.0001 9-heptadecenoyl-CoA + 0.0521 arachidonyl-CoA + 0.0217 cis-vaccenoyl-CoA + 0.0023 dihomo-gamma-linolenoyl-CoA + 0.0001 docosanoyl-CoA + 0.0001 eicosanoyl-CoA + 0.003 gamma-linolenoyl-CoA + 0.0001 heneicosanoyl-CoA + 0.0001 heptadecanoyl-CoA + 0.0001 hexacosanoyl-CoA + 0.0001 hexacosenoyl-CoA + 0.0001 lauroyl-CoA + 0.0119 linolenoyl-CoA + 0.281 linoleoyl-CoA + 0.0024 myristoyl-CoA + 0.0001 nonadecanoyl-CoA + 0.4226 oleoyl-CoA + 0.0001 palmitoleoyl-CoA + 0.12 palmitoyl-CoA + 0.0001 pentadecanoyl-CoA + 0.0384 stearoyl-CoA + 0.0001 tetracosanoyl-CoA + 0.0001 tricosanoyl-CoA + 0.0001 tridecanoyl-CoA => acyl-CoA-bile-PC pool  (cytosol)
   Evidence: PMID 3111757 Closed in the default model.

22. cholesterol-ester pool formation and breakdown
   cholesterol-ester pool <=> 0.0004 cholesterol-ester-10,13,16,19-docosa + 0.0004 cholesterol-ester-10,13,16-docosa + 0.0004 cholesterol-ester-10-hepta + 0.0004 cholesterol-ester-11,14,17-eico + 0.0004 cholesterol-ester-11,14-eicosa + 0.0004 cholesterol-ester-11-docose + 0.0004 cholesterol-ester-11-eico + 0.0004 cholesterol-ester-12,15,18,21-tetracosa + 0.0004 cholesterol-ester-13,16,19-doco + 0.0004 cholesterol-ester-13,16-docosa + 0.0004 cholesterol-ester-13-docose + 0.0004 cholesterol-ester-13-eicose + 0.0004 cholesterol-ester-13-octade + 0.0004 cholesterol-ester-15-tetra + 0.0278 cholesterol-ester-4,7,10,13,16,19-doco + 0.0038 cholesterol-ester-4,7,10,13,16-docosa + 0.0116 cholesterol-ester-5,8,11,14,17-eico + 0.0004 cholesterol-ester-5,8,11-eico + 0.0004 cholesterol-ester-5-tetra + 0.0004 cholesterol-ester-6,9,12,15,18,21-tetra + 0.0004 cholesterol-ester-6,9,12,15,18-tetraco + 0.0025 cholesterol-ester-6,9,12,15-octa + 0.0004 cholesterol-ester-6,9-octa + 0.0059 cholesterol-ester-7,10,13,16,19-docosa + 0.0014 cholesterol-ester-7,10,13,16-docosa + 0.0004 cholesterol-ester-7-hexa + 0.0004 cholesterol-ester-7-octade + 0.0004 cholesterol-ester-7-tetrade + 0.0115 cholesterol-ester-8,11,14,17-eico + 0.0004 cholesterol-ester-8,11-eico + 0.0004 cholesterol-ester-9,12,15,18,21-tetra + 0.0004 cholesterol-ester-9,12,15,18-tetraco + 0.0004 cholesterol-ester-9-eicose + 0.0004 cholesterol-ester-9-heptade + 0.0004 cholesterol-ester-9-octa + 0.0004 cholesterol-ester-9-tetrade + 0.1083 cholesterol-ester-arach + 0.025 cholesterol-ester-cis-vac + 0.0215 cholesterol-ester-dihomo-gamma + 0.0004 cholesterol-ester-docosa + 0.0004 cholesterol-ester-eico + 0.0029 cholesterol-ester-gamma-lin + 0.0004 cholesterol-ester-heneico + 0.0004 cholesterol-ester-hepta + 0.0004 cholesterol-ester-hexacosa + 0.0004 cholesterol-ester-hexecose + 0.0004 cholesterol-ester-laur + 0.1915 cholesterol-ester-lin + 0.0084 cholesterol-ester-linolen + 0.0133 cholesterol-ester-myrist + 0.0004 cholesterol-ester-nanode + 0.1545 cholesterol-ester-ol + 0.222 cholesterol-ester-palm + 0.0219 cholesterol-ester-palmn + 0.0004 cholesterol-ester-penta + 0.1498 cholesterol-ester-stea + 0.0004 cholesterol-ester-tetraco + 0.0004 cholesterol-ester-trico + 0.0004 cholesterol-ester-tridec  (endoplasmic reticulum)

23. MAR00031
   0.19 1,2-diacylglycerol-LD-TAG pool + 0.0014 1-acyl-PE pool + 0.0024 1-radyl-2-acyl-sn-glycero-3-phosphocholine + 0.0006 2-lysolecithin pool + 0.005 cholesterol + 0.34 cholesterol-ester pool + 0.0008 O-1-alk-1-enyl-2-acyl-sn-glycero-3-phosphoethanolamine + 0.0092 PC-LD pool + 0.0034 PE-LD pool + 0.0016 PI pool + 0.0002 PS-LD pool + 0.0004 SM pool + 0.44 TAG-LD pool + 0.005 fatty acid pool => lipid droplet  (cytosol)
   Genes: PLIN3 or FITM1 or PLIN2 or PLIN1 or PLIN4 or BSCL2 or CIDEA or FITM2

24. MAR00032
   lipid droplet => 0.19 1,2-diacylglycerol-LD-TAG pool + 0.0014 1-acyl-PE pool + 0.0024 1-radyl-2-acyl-sn-glycero-3-phosphocholine + 0.0006 2-lysolecithin pool + 0.005 cholesterol + 0.34 cholesterol-ester pool + 0.0008 O-1-alk-1-enyl-2-acyl-sn-glycero-3-phosphoethanolamine + 0.0092 PC-LD pool + 0.0034 PE-LD pool + 0.0016 PI pool + 0.0002 PS-LD pool + 0.0004 SM pool + 0.44 TAG-LD pool + 0.005 fatty acid pool  (cytosol)
   Genes: PRKACA or PRKACB or PRKACG or FABP4 or PPP1CA or PPP1CC or PPP1CB

25. Fatty acid pool formation and breakdown
   fatty acid pool <=> 0.0004 (10Z)-heptadecenoic acid + 0.0004 (11Z,14Z)-eicosadienoic acid + 0.0004 (11Z,14Z,17Z)-eicosatrienoic acid + 0.0004 (13Z)-eicosenoic acid + 0.0004 (13Z)-octadecenoic acid + 0.0004 (13Z,16Z)-docosadienoic acid + 0.0038 (4Z,7Z,10Z,13Z,16Z)-DPA + 0.0004 (6Z,9Z)-octadecadienoic acid + 0.0004 (6Z,9Z,12Z,15Z,18Z)-TPA + 0.0004 (6Z,9Z,12Z,15Z,18Z,21Z)-THA + 0.0004 (7Z)-octadecenoic acid + 0.0004 (7Z)-tetradecenoic acid + 0.0004 (9E)-tetradecenoic acid + 0.0004 (9Z,12Z,15Z,18Z)-TTA + 0.0004 (9Z,12Z,15Z,18Z,21Z)-TPA + 0.0004 10,13,16,19-docosatetraenoic acid + 0.0004 10,13,16-docosatriynoic acid + 0.0004 12,15,18,21-tetracosatetraenoic acid + 0.0004 13,16,19-docosatrienoic acid + 0.0004 7-palmitoleic acid + 0.0004 8,11-eicosadienoic acid + 0.0004 9-eicosenoic acid + 0.0004 9-heptadecylenic acid + 0.0014 adrenic acid + 0.1083 arachidonate + 0.0004 behenic acid + 0.0004 cerotic acid + 0.0004 cis-cetoleic acid + 0.0004 cis-erucic acid + 0.0004 cis-gondoic acid + 0.025 cis-vaccenic acid + 0.0278 DHA + 0.0215 dihomo-gamma-linolenate + 0.0059 DPA + 0.0004 eicosanoate + 0.0004 elaidate + 0.0116 EPA + 0.0029 gamma-linolenate + 0.0004 henicosanoic acid + 0.0004 lauric acid + 0.0004 lignocerate + 0.1915 linoleate + 0.0084 linolenate + 0.0004 margaric acid + 0.0004 mead acid + 0.0133 myristic acid + 0.0004 nervonic acid + 0.0004 nonadecylic acid + 0.1545 oleate + 0.0115 omega-3-arachidonic acid + 0.222 palmitate + 0.0219 palmitolate + 0.0004 pentadecylic acid + 0.0004 physeteric acid + 0.1498 stearate + 0.0025 stearidonic acid + 0.0004 tricosanoic acid + 0.0004 tridecylic acid + 0.0004 ximenic acid  (cytosol)

Genes: MGLL, ABHD12, ABHD6, LPL, PLIN3, FITM1, PLIN2, PLIN1, PLIN4, BSCL2, CIDEA, FITM2, PRKACA, PRKACB, PRKACG, FABP4, PPP1CA, PPP1CC, PPP1CB

Subsystem: Pool reactions